AGORA2 Salmonella enterica subsp enterica serovar Enteritidis str 8b 1: Glutathione metabolism
Organism: Salmonella enterica subsp enterica serovar Enteritidis str 8b 1
13 reactions and 24 genes.

1. Alanyl Aminopeptidase (Cys-Gly), EC 3.4.11.1, 3.4.11.2, 3.4.11.23, 3.4.13.-, 3.4.13.18
   L-cysteinylglycine + H2O => L-cysteine + Glycine  (cytosol)
   Genes: (SEEE8B1_RS39160 or WP_001018214.1) or SEEE8B1_RS32775 or SEEE8B1_RS41670 or SEEE8B1_RS30215 or SEEE8B1_RS42120 or (WP_000133534.1 or SEEE8B1_RS27735) or (SEEE8B1_RS42120 or SEEE8B1_RS26725)
   Rhea 28786; KEGG R00899; MetaNetX MNXR95828

2. Gamma-Glutamylcysteine Synthetase, EC 6.3.2.2
   ATP + L-cysteine + L-glutamate => ADP + gamma-L-Glutamyl-L-cysteine + H+ + phosphate  (cytosol)
   Genes: WP_000611821.1 or SEEE8B1_RS34400 or WP_001196907.1
   Rhea 13288; KEGG R00894; MetaNetX MNXR100074

3. Glutathione Synthetase, EC 6.3.2.3
   ATP + gamma-L-Glutamyl-L-cysteine + Glycine => ADP + Reduced glutathione + H+ + phosphate  (cytosol)
   Genes: SEEE8B1_RS35800 or WP_000593248.1
   Rhea 13560; KEGG R00497; MetaNetX MNXR100450

4. Glutathione: 15-HPETE oxidoreductase
   15(S)-HPETE(1-) + 2 Reduced glutathione <=> Oxidized glutathione + H2O + (15S)-15-Hydroxy-5,8,11-cis-13-trans-eicosatetraenoate  (cytosol)
   Genes: SEEE8B1_RS44625 or WP_001181567.1

5. glutathione disulfide reductase, EC 1.8.1.7
   2 Reduced glutathione + NADP+ <=> Oxidized glutathione + H+ + NADPH  (cytosol)
   Genes: SEEE8B1_RS29515
   MetaNetX MNXR2826

6. Glutathione Peroxidase, EC 1.11.1.9
   2 Reduced glutathione + Hydrogen peroxide => Oxidized glutathione + 2 H2O  (cytosol)
   Genes: (WP_001181567.1 or SEEE8B1_RS44625) or (WP_001181567.1 or SEEE8B1_RS44625)
   MetaNetX MNXR2828

7. Glutathione:poly(4-glutamyl-cysteinyl)glycine 4-glutamylcysteinyltransferase
   (gamma-Glutamylcysteine)n-glycine + Reduced glutathione <=> [Glu(-Cys)]n+1-Gly + Glycine  (cytosol)
   Genes: WP_000805107.1

8. (5-L-Glutamyl)-L-Amino-Acid 5-Glutamyltransferase (Cyclizing), EC 2.3.2.4
   gamma-L-Glutamyl-L-cysteine => 5-oxoprolinate + L-cysteine  (cytosol)
   Genes: WP_001219167.1
   KEGG R02743; MetaNetX MNXR105350

9. 5-Oxoproline Amidohydrolase (ATP-Hydrolysing) (Ir), EC 3.5.2.9
   5-oxoprolinate + ATP + 2 H2O => ADP + L-glutamate + H+ + phosphate  (cytosol)
   Genes: WP_000105553.1 or SEEE8B1_RS35715
   MetaNetX MNXR33124

10. (5-Glutamyl)-peptide:amino-acid 5-glutamyltransferase, EC 2.3.2.2
   L-3-Cyanoalanine + L-glutamate + H+ <=> gamma-Glutamyl-beta-cyanoalanine + H2O  (cytosol)
   Genes: SEEE8B1_RS29295
   MetaNetX MNXR74185

11. (5-Glutamyl)-peptide:amino-acid 5-glutamyltransferase, EC 2.3.2.2
   L-3-Cyanoalanine + L-glutamate + 2 H+ => gamma-Glutamyl-3-aminopropiononitrile + CO2 + H2O  (cytosol)
   Genes: SEEE8B1_RS29295
   MetaNetX MNXR79647

12. Gamma-glutamyltransferase, EC 2.3.2.2
   L-cysteinylglycine + L-glutamate => Reduced glutathione + H2O  (cytosol)
   Genes: SEEE8B1_RS29295
   MetaNetX MNXR31648

13. trypanothione:hydroperoxide oxidoreductase
   N1,N8-Bis(glutathionyl)spermidine + Hydroperoxide <=> H2O + ROH + Trypanothione disulfide  (cytosol)
   Genes: WP_001068686.1 or WP_000152297.1